beta-Alanine metabolism in Cystobacter fuscus
Subsystem of Cystobacter fuscus strain DSM 52655 (danielriosgarza/state_of_the_art_gapfilling), a genome-scale metabolic model of Cystobacter fuscus. It holds 4 reactions and 20 genes.
The model file names no subsystems; reactions are grouped by the subsystem or pathway that their identifiers have in BiGG, VMH, KEGG or MetaCyc, so a group may be only a fragment of its pathway.

reaction | equation | compartment | EC | gene rule | PMID
rxn02181_c: 3-Hydroxypropionyl-CoA hydro-lyase | 3-Hydroxypropanoyl-CoA <=> H2O + Acrylyl-CoA | cytosol | 4.2.1.116, 4.2.1.17 | 43_._3_._peg_._1836 or 43_._3_._peg_._7628 or 43_._3_._peg_._9273 or 43_._3_._peg_._3442 or 43_._3_._peg_._5011 or 43_._3_._peg_._487 or 43_._3_._peg_._3493 or 43_._3_._peg_._1850 or 43_._3_._peg_._1620 or 43_._3_._peg_._122 | -
rxn00346_c: L-aspartate 1-carboxy-lyase (beta-alanine-forming) | L-Aspartate + H+ => CO2 + beta-Alanine | cytosol | 4.1.1.11, 4.1.1.15 | 43_._3_._peg_._10030 | -
rxn00653_c: 3-aminopropanal:NAD+ oxidoreductase | NADH + 2 H+ + beta-Alanine <=> H2O + NAD + 3-Aminopropanal | cytosol | 1.2.1.-, 1.2.1.19, 1.2.1.3 | 43_._3_._peg_._6558 or 43_._3_._peg_._10230 or 43_._3_._peg_._6324 or 43_._3_._peg_._3423 or 43_._3_._peg_._919 or 43_._3_._peg_._3533 or 43_._3_._peg_._6208 or 43_._3_._peg_._5924 | -
rxn01791_c: (R)-Pantoate:beta-alanine ligase (AMP-forming) | ATP + beta-Alanine + Pantoate => PPi + AMP + 2 H+ + PAN | cytosol | 6.3.2.1 | 43_._3_._peg_._8257 | -